SRR22360822_bin.23 (ParkinsonLab/Chicken_microbiome): stearate biosynthesis IV
Organism: an organism or community that the file does not name
34 reactions and 2 genes.

reaction | equation | compartment | EC | gene rule | PMID
Butanoate:CoA ligase (AMP-forming) | ATP + CoA + Butyrate → PPi + H+ + AMP + Butyryl-CoA | cytosol | 6.2.1.2, 6.2.1.3 | k141_78836_3923_5569 | -
Palmitate:CoA ligase (AMP-forming) | ATP + CoA + Palmitate → PPi + H+ + AMP + Palmitoyl-CoA | cytosol | 6.2.1.2, 6.2.1.3 | k141_78836_3923_5569 | -
FACOAL140(ISO) | ATP + CoA + fa1 → PPi + AMP + fa1coa | cytosol | 6.2.1.2, 6.2.1.3 | k141_78836_3923_5569 | -
FACOAL150(anteiso) | ATP + CoA + fa4 → PPi + AMP + fa4coa | cytosol | 6.2.1.2, 6.2.1.3 | k141_78836_3923_5569 | -
FACOAL150(ISO) | ATP + CoA + fa3 → PPi + AMP + fa3coa | cytosol | 6.2.1.2, 6.2.1.3 | k141_78836_3923_5569 | -
FACOAL160(ISO) | ATP + CoA + fa6 → PPi + AMP + fa6coa | cytosol | 6.2.1.2, 6.2.1.3 | k141_78836_3923_5569 | -
FACOAL170(anteiso) | ATP + CoA + fa12 → PPi + AMP + fa12coa | cytosol | 6.2.1.2, 6.2.1.3 | k141_78836_3923_5569 | -
FACOAL170(ISO) | ATP + CoA + fa11 → PPi + AMP + fa11coa | cytosol | 6.2.1.2, 6.2.1.3 | k141_78836_3923_5569 | -
acyl-coenzyme A ligase | ATP + CoA + Myristic acid → PPi + H+ + AMP + Myristoyl-CoA | cytosol | 6.2.1.2, 6.2.1.3 | k141_78836_3923_5569 | -
Dodecanoyl-[acyl-carrier-protein] hydrolase | H2O + Dodecanoyl-ACP → H+ + ddca + ACP | cytosol | 3.1.2.21 | k141_62211_994_3177 | -
acyl-coenzyme A ligase | ATP + CoA + ddca → PPi + H+ + AMP + Lauroyl-CoA | cytosol | 6.2.1.2, 6.2.1.3 | k141_78836_3923_5569 | -
fatty-acid-CoA ligase (decanoate transport via vectoral Co-A coupling) | ATP [cytosol] + CoA [cytosol] + H+ [extracellular space] + Decanoate [extracellular space] → PPi [cytosol] + 2 H+ [cytosol] + AMP [cytosol] + Decanoyl-CoA [cytosol] | several | 6.2.1.2, 6.2.1.3 | k141_78836_3923_5569 | -
fatty-acid-CoA ligase (dodecanoate transport via vectoral Co-A coupling) | ATP [cytosol] + CoA [cytosol] + H+ [extracellular space] + ddca [extracellular space] → PPi [cytosol] + 2 H+ [cytosol] + AMP [cytosol] + Lauroyl-CoA [cytosol] | several | 6.2.1.2, 6.2.1.3 | k141_78836_3923_5569 | -
fatty-acid-CoA ligase (tetradecanoate transport via vectoral Co-A coupling) | ATP [cytosol] + CoA [cytosol] + H+ [extracellular space] + Myristic acid [extracellular space] → PPi [cytosol] + 2 H+ [cytosol] + AMP [cytosol] + Myristoyl-CoA [cytosol] | several | 6.2.1.2, 6.2.1.3 | k141_78836_3923_5569 | -
fatty-acid-CoA ligase (tetradecenoate transport via vectoral Co-A coupling) | ATP [cytosol] + CoA [cytosol] + H+ [extracellular space] + tetradecenoate [extracellular space] → PPi [cytosol] + H+ [cytosol] + AMP [cytosol] + Tetradecenoyl-CoA [cytosol] | several | 6.2.1.2, 6.2.1.3 | k141_78836_3923_5569 | -
fatty-acid-CoA ligase (hexadecanoate transport via vectoral Co-A coupling) | ATP [cytosol] + CoA [cytosol] + H+ [extracellular space] + Palmitate [extracellular space] → PPi [cytosol] + 2 H+ [cytosol] + AMP [cytosol] + Palmitoyl-CoA [cytosol] | several | 6.2.1.2, 6.2.1.3 | k141_78836_3923_5569 | -
fatty-acid-CoA ligase (hexadecenoate transport via vectoral Co-A coupling) | ATP [cytosol] + CoA [cytosol] + H+ [extracellular space] + hexadecenoate [extracellular space] → PPi [cytosol] + H+ [cytosol] + AMP [cytosol] + Hexadecenoyl-CoA [cytosol] | several | 6.2.1.2, 6.2.1.3 | k141_78836_3923_5569 | -
fatty-acid-CoA ligase (octadecanoate transport via vectoral Co-A coupling) | ATP [cytosol] + CoA [cytosol] + H+ [extracellular space] + ocdca [extracellular space] → PPi [cytosol] + 2 H+ [cytosol] + AMP [cytosol] + strcoa [cytosol] | several | 6.2.1.2, 6.2.1.3 | k141_78836_3923_5569 | -
fatty-acid-CoA ligase (octadecenoate transport via vectoral Co-A coupling) | ATP [cytosol] + CoA [cytosol] + H+ [extracellular space] + octadecenoate [extracellular space] → PPi [cytosol] + H+ [cytosol] + AMP [cytosol] + Octadecenoyl-CoA [cytosol] | several | 6.2.1.2, 6.2.1.3 | k141_78836_3923_5569 | -
fatty-acid-CoA ligase (hexanoate transport via vectoral Co-A coupling) | ATP [cytosol] + CoA [cytosol] + H+ [extracellular space] + Hexanoate [extracellular space] → PPi [cytosol] + 2 H+ [cytosol] + AMP [cytosol] + Hexanoyl-CoA [cytosol] | several | 6.2.1.2, 6.2.1.3 | k141_78836_3923_5569 | -
fatty-acid-CoA ligase (octanoate transport via vectoral Co-A coupling) | ATP [cytosol] + CoA [cytosol] + H+ [extracellular space] + octanoate [extracellular space] → PPi [cytosol] + 2 H+ [cytosol] + AMP [cytosol] + Octanoyl-CoA [cytosol] | several | 6.2.1.2, 6.2.1.3 | k141_78836_3923_5569 | -
octanoyl-CoA ligase | ATP + CoA + octanoate → PPi + H+ + AMP + Octanoyl-CoA | cytosol | 6.2.1.2, 6.2.1.3 | k141_78836_3923_5569 | -
fatty-acid--CoA ligase (octadecynoate) | ATP + CoA + octadecynoate → PPi + AMP + Octadecynoyl-CoA | cytosol | 6.2.1.2, 6.2.1.3 | k141_78836_3923_5569 | -
acyl-coenzyme A ligase | ATP + CoA + ocdca → PPi + H+ + AMP + strcoa | cytosol | 6.2.1.2, 6.2.1.3 | k141_78836_3923_5569 | -
fatty-acid--CoA ligase (decanoate), peroxisomal | ATP + CoA + Decanoate → PPi + H+ + AMP + Decanoyl-CoA | cytosol | 6.2.1.2, 6.2.1.3 | k141_78836_3923_5569 | -
fatty-acid--CoA ligase (Iso-C16:1) | ATP + CoA + Fatty acid (Iso-C16:1) ⇌ PPi + H+ + AMP + Iso-C16:1 CoA | cytosol | 6.2.1.2, 6.2.1.3 | k141_78836_3923_5569 | -
fatty-acid--CoA ligase (anteiso-C17:1) | ATP + CoA + Fatty acid (Anteiso-C17:1) ⇌ PPi + H+ + AMP + Anteiso-C17:1 CoA | cytosol | 6.2.1.2, 6.2.1.3 | k141_78836_3923_5569 | -
fatty-acid--CoA ligase (Iso-C17:1) | ATP + CoA + Fatty acid (Iso-C17:1) ⇌ PPi + H+ + AMP + Iso-C17:1 CoA | cytosol | 6.2.1.2, 6.2.1.3 | k141_78836_3923_5569 | -
fatty-acid--CoA ligase (Iso-C14:0) | ATP + CoA + fa1 → PPi + AMP + Iso-C14:0 CoA | cytosol | 6.2.1.2, 6.2.1.3 | k141_78836_3923_5569 | -
fatty-acid--CoA ligase (anteiso-C15:0) | ATP + CoA + fa4 → PPi + AMP + Anteiso-C15:0 CoA | cytosol | 6.2.1.2, 6.2.1.3 | k141_78836_3923_5569 | -
fatty-acid--CoA ligase (Iso-C15:0) | ATP + CoA + fa3 → PPi + AMP + Iso-C15:0 CoA | cytosol | 6.2.1.2, 6.2.1.3 | k141_78836_3923_5569 | -
fatty-acid--CoA ligase (Iso-C16:0) | ATP + CoA + fa6 → PPi + AMP + Iso-C16:0 CoA | cytosol | 6.2.1.2, 6.2.1.3 | k141_78836_3923_5569 | -
fatty-acid--CoA ligase (Iso-C17:0) | ATP + CoA + fa11 → PPi + AMP + Iso-C17:0 CoA | cytosol | 6.2.1.2, 6.2.1.3 | k141_78836_3923_5569 | -
acyl coa transferase (c18:1(c9)) | ATP + CoA + Oleate → PPi + H+ + AMP + cis-octadec-9-enoyl-coa | cytosol | 6.2.1.2, 6.2.1.3 | k141_78836_3923_5569 | -